Path2Models BMID000000140525: Biosynthesis of type II polyketide products
Organism: Klebsiella pneumoniae subsp. pneumoniae (strain ATCC 700721 / MGH 78578)
1 reaction and 2 genes.
The model assigns no subsystems; reactions are grouped by the KEGG pathway of their KEGG reaction, so a group may be only a fragment of its pathway. Arrows are two-way because the pipeline did not curate directions.

reaction | equation | compartment | EC | gene rule | PMID
FMNH2:NAD+ oxidoreductase | 2 H(+) + NADH(2-) + flavin mononucleotide <-> FMNH2 + NAD(+) | intracellular | 1.5.1.-, 1.5.1.29, 1.5.1.39, 1.5.1.41, 1.5.1.42 | KPN_04338 or KPN_00973 | -

Genes: KPN_04338, KPN_00973